One subsystem of 182082.4 (emmamglass/Bacterial_Pathogens_GENRE_Database), a genome-scale metabolic model of Chlamydia pneumoniae TW-183: 10 reactions and 7 genes.
The model file names no subsystems; reactions are grouped by the subsystem or pathway that their identifiers have in BiGG, VMH, KEGG or MetaCyc, so a group may be only a fragment of its pathway.
Identifiers like cpn:CPn0871 are KEGG genes, often of other species, which seem to stand in for this genome's matching genes.

1. 5-Amino-6-(5-Phosphoribitylamino)Uracil:Nadp+ 1'-Oxidoreductase, EC 1.1.1.193
   5-Amino-6--5-phosphoribitylaminouracil + NADP <=> NADPH + H+ + 5-Amino-6--5-phosphoribosylaminouracil  (cytosol)
   Genes: cpn:CPn0871

2. 5-amino-6-(5-phosphoribitylamino)uracil phosphatase, EC 3.1.3.-, 3.1.3.104
   H2O + 5-Amino-6--5-phosphoribitylaminouracil => Phosphate + 4--1-D-Ribitylamino-5-aminouracil  (cytosol)
   Genes: efc:EFAU004_02530

3. 5-amino-6-(D-ribitylamino)uracil butanedionetransferase, EC 2.5.1.78
   3-4-dihydroxy-2-butanone4-phosphate + 4--1-D-Ribitylamino-5-aminouracil => 2 H2O + Phosphate + H+ + 6-7-Dimethyl-8--1-D-ribityllumazine  (cytosol)
   Genes: cpn:CPn0873

4. 6,7-Dimethyl-8-(1-D-ribityl)lumazine:6,7-dimethyl-8-(1-D-ribityl), EC 2.5.1.9
   2 6-7-Dimethyl-8--1-D-ribityllumazine + H+ => Riboflavin + 4--1-D-Ribitylamino-5-aminouracil  (cytosol)
   Genes: cpn:CPn0532

5. ATP:riboflavin 5'-phosphotransferase, EC 2.7.1.26
   ATP + Riboflavin <=> FMN + ADP  (cytosol)
   Genes: sbr:SY1_23010 or cpt:CpB0331

6. ATP:FMN adenylyltransferase, EC 2.7.7.2
   ATP + FMN => PPi + FAD  (cytosol)
   Genes: sbr:SY1_23010 or cpt:CpB0331

7. 3,4-Dihydroxy-2-butanone 4-phosphate synthase, EC 4.1.99.12
   D-Ribulose5-phosphate => Formate + H+ + 3-4-dihydroxy-2-butanone4-phosphate  (cytosol)
   Genes: cpn:CPn0872

8. GTP 7,8-8,9-dihydrolase (diphosphate-forming), EC 3.5.4.25
   3 H2O + GTP => PPi + Formate + 3 H+ + 2,5-Diamino-6-(5'-phosphoribosylamino)-4-pyrimidineone  (cytosol)
   Genes: cpn:CPn0872

9. 2,5-Diamino-6-hydroxy-4-(5-phosphoribosylamino)-pyrimidine 2-aminohydrolase, EC 3.5.4.26
   2,5-Diamino-6-(5'-phosphoribosylamino)-4-pyrimidineone + H2O + H+ => 5-Amino-6--5-phosphoribosylaminouracil + NH3  (cytosol)
   Genes: cpn:CPn0871

10. FAD nucleotidohydrolase, EC 3.6.1.18, 3.6.1.9
   FAD + H2O => FMN + AMP + 2 H+  (cytosol)

Subsystem: Riboflavin metabolism